One subsystem of AGORA2 Campylobacter jejuni subsp jejuni 53161, a genome-scale metabolic model of Campylobacter jejuni subsp jejuni 53161, version 2.01: 51 reactions and 30 genes.

1. Adenylate Kinase, EC 2.7.4.3
   AMP + ATP <-> 2 ADP  (cytosol)
   Genes: 889220.3.705_17.peg

2. adenylate kinase (Inorganic triphosphate), EC 2.7.4.3
   AMP + triphosphate(5-) <-> ADP + Diphosphate  (cytosol)
   Genes: CJE14_RS04720 or WP_002855137.1

3. Adentylate Kinase (GTP), EC 2.7.4.10, 2.7.4.4
   AMP + GTP <-> ADP + GDP  (cytosol)
   Genes: 889220.3.705_17.peg

4. Adenosine Kinase, EC 2.7.1.20, 2.7.1.74
   Adenosine + ATP -> ADP + AMP + H+  (cytosol)
   Genes: CJE14_RS02645 or WP_002860686.1

5. Adenylosuccinate Synthase, EC 6.3.4.4
   L-aspartate + GTP + IMP -> N6-(1,2-Dicarboxyethyl)-AMP + GDP + 2 H+ + phosphate  (cytosol)
   Genes: 889220.3.618.peg

6. 3, 5-Bisphosphate Nucleotidase, EC 3.1.3.7, 3.1.3.97
   H2O + adenosine 3,5-bismonophosphate(4-) -> AMP + phosphate  (cytosol)
   Genes: CJE14_RS03385

7. Cytidylate Kinase (CMP), EC 2.7.4.14, 2.7.4.25
   ATP + CMP <-> ADP + CDP  (cytosol)

8. adenylate kinase (CTP)
   AMP + CTP <-> ADP + CDP  (cytosol)
   Genes: 889220.3.705_17.peg

9. Nucleoside-Diphosphate Kinase (ATP:CDP), EC 2.7.4.6
   ATP + CDP <-> ADP + CTP  (cytosol)
   Genes: CJE14_RS05505 or WP_002854376.1

10. dCTP deaminase, EC 3.5.4.13
   CTP + H2O + H+ -> Ammonium + UTP  (cytosol)
   Genes: CJE14_RS07425 or WP_002869981.1

11. CTP Synthase (NH3), EC 6.3.4.2
   ATP + Ammonium + UTP -> ADP + CTP + 2 H+ + phosphate  (cytosol)
   Genes: CJE14_RS02790 or (WP_002869810.1 or CJE14_RS04610)

12. Nucleoside-Diphosphate Kinase (ATP:UDP), EC 2.7.4.6
   ATP + UDP <-> ADP + UTP  (cytosol)
   Genes: 889220.3.545_16.peg

13. Uridine triphosphate:AMP phosphotransferase, EC 2.7.4.10
   AMP + UTP <-> ADP + UDP  (cytosol)
   Genes: 889220.3.705_17.peg

14. Ribonucleoside-Diphosphate Reductase (CDP), EC 1.17.4.1
   CDP + Reduced thioredoxin -> dCDP + H2O + Oxidized thioredoxin  (cytosol)
   Genes: CJE14_RS03565 or CJE14_RS02805

15. adenylate kinase (dCTP)
   AMP + dCTP <-> ADP + dCDP  (cytosol)
   Genes: 889220.3.705_17.peg

16. Nucleoside-Diphosphate Kinase (ATP:dCDP), EC 2.7.4.6
   ATP + dCDP <-> ADP + dCTP  (cytosol)
   Genes: CJE14_RS05505 or WP_002854376.1

17. dCTP deaminase, EC 3.5.4.13
   dCTP + H2O + H+ -> dUTP + Ammonium  (cytosol)
   Genes: WP_002869981.1 or CJE14_RS07425

18. adenylate kinase (dUTP)
   AMP + dUTP <-> ADP + dUDP  (cytosol)
   Genes: 889220.3.705_17.peg

19. Nucleoside-Diphosphate Kinase (ATP:dUDP), EC 2.7.4.6
   ATP + dUDP <-> ADP + dUTP  (cytosol)
   Genes: CJE14_RS05505 or WP_002854376.1

20. ATP:dUMP Phosphotransferase, EC 3.2.1.18
   ATP + dUMP <-> ADP + dUDP  (cytosol)
   Genes: CJE14_RS00845 or WP_002852746.1

21. Deoxyguanylate Kinase (dGMP:ATP), EC 2.7.4.12, 2.7.4.13, 2.7.4.8
   ATP + dGMP <-> ADP + dGDP  (cytosol)
   Genes: (CJE14_RS00845 or WP_002852746.1) or (CJE14_RS00845 or WP_002852746.1)

22. adenylate kinase (dGTP)
   AMP + dGTP <-> ADP + dGDP  (cytosol)
   Genes: 889220.3.705_17.peg

23. Nucleoside-Diphosphate Kinase (ATP:dGDP), EC 2.7.4.6
   ATP + dGDP <-> ADP + dGTP  (cytosol)
   Genes: CJE14_RS05505 or WP_002854376.1

24. Deoxyuridine Kinase (ATP:Deoxyuridine), EC 2.7.1.145, 2.7.1.21
   ATP + Deoxyuridine -> ADP + dUMP + H+  (cytosol)
   Genes: WP_002875994.1

25. Thymidylate Synthase, EC 2.1.1.45
   dUMP + 5,10-Methylenetetrahydrofolate -> 7,8-Dihydrofolate + dTMP  (cytosol)

26. DTMP Kinase, EC 2.7.4.12, 2.7.4.13, 2.7.4.9
   ATP + dTMP -> ADP + dTDP  (cytosol)
   Genes: CJE14_RS02520 or WP_002852526.1

27. adenylate kinase (dTTP)
   AMP + dTTP <-> ADP + dTDP  (cytosol)
   Genes: 889220.3.705_17.peg

28. Nucleoside-Diphosphate Kinase (ATP:dTDP), EC 2.7.4.6
   ATP + dTDP <-> ADP + dTTP  (cytosol)
   Genes: CJE14_RS05505 or WP_002854376.1

29. Guanosine ribohydrolase, EC 3.2.2.1
   Guanosine + H2O -> Guanine + D-ribose  (cytosol)
   Genes: CJE14_RS05470

30. IMP Dehydrogenase, EC 1.1.1.205
   H2O + IMP + NAD+ -> H+ + NADH + Xanthosine 5-phosphate  (cytosol)
   Genes: 889220.3.93_19.peg

31. GMP Synthase, EC 6.3.5.2
   ATP + L-glutamine + H2O + Xanthosine 5-phosphate -> AMP + L-glutamate + GMP + 2 H+ + Diphosphate  (cytosol)
   Genes: 889220.3.824_17.peg

32. Guanylate Kinase (GMP:ATP), EC 2.7.4.8
   ATP + GMP <-> ADP + GDP  (cytosol)
   Genes: (WP_002852746.1 or CJE14_RS00845) or (CJE14_RS00845 or WP_002852746.1)

33. guanylate kinase (GMPdATP), EC 2.7.4.8
   dATP + GMP <-> dADP + GDP  (cytosol)
   Genes: CJE14_RS00845 or WP_002852746.1

34. adenylate kinase (dATP)
   AMP + dATP <-> ADP + dADP  (cytosol)
   Genes: 889220.3.705_17.peg

35. Nucleoside-Diphosphate Kinase (ATP:dADP), EC 2.7.4.6
   ATP + dADP <-> ADP + dATP  (cytosol)
   Genes: CJE14_RS05505 or WP_002854376.1

36. ATP:AMP Phosphotransferase Ec:2.7.4.11
   ATP + dAMP(2-) <-> ADP + dADP  (cytosol)
   Genes: CJE14_RS04720 or WP_002855137.1

37. Inosine hydrolase, EC 3.2.2.8
   H2O + Inosine -> Hypoxanthine + D-ribose  (cytosol)
   Genes: CJE14_RS05470

38. Nucleoside-Diphosphate Kinase (ATP:GDP), EC 2.7.4.6
   ATP + GDP <-> ADP + GTP  (cytosol)
   Genes: CJE14_RS05505 or WP_002854376.1

39. Nucleoside-Diphosphate Kinase (ATP:DIDP), EC 2.7.4.6
   ATP + dIDP <-> ADP + dITP(4-)  (cytosol)
   Genes: WP_002854376.1

40. Nucleoside-Diphosphate Kinase (ATP:IDP), EC 2.7.4.6
   ATP + IDP(3-) <-> ADP + ITP(3-)  (cytosol)
   Genes: CJE14_RS05505 or WP_002854376.1

41. ATP:nucleoside-phosphate phosphotransferase
   ATP + Nucleoside phosphate <-> ADP + Nucleoside diphosphate  (cytosol)
   Genes: CJE14_RS00845 or WP_002852746.1

42. guanosine-3,5-bis(diphosphate) 3-diphosphatase, EC 3.1.7.2
   H2O + Guanosine 3,5-bis(diphosphate) -> GDP + Diphosphate  (cytosol)
   Genes: CJE14_RS07530

43. Ribonucleoside-Diphosphate Reductase (ADP), EC 1.17.4.1
   ADP + Reduced thioredoxin -> dADP + H2O + Oxidized thioredoxin  (cytosol)
   Genes: CJE14_RS03565 or CJE14_RS02805

44. Ribonucleoside-Diphosphate Reductase (GDP), EC 1.17.4.1
   GDP + Reduced thioredoxin -> dGDP + H2O + Oxidized thioredoxin  (cytosol)
   Genes: CJE14_RS03565 or CJE14_RS02805

45. Ribonucleoside-Diphosphate Reductase (UDP), EC 1.17.4.1
   Reduced thioredoxin + UDP -> dUDP + H2O + Oxidized thioredoxin  (cytosol)
   Genes: CJE14_RS03565 or CJE14_RS02805

46. Sulfate Adenylyltransferase, EC 2.7.7.4
   ATP + H+ + sulfate -> 5-adenylyl sulfate(2-) + Diphosphate  (cytosol)
   Genes: 889220.3.812_11.peg or 889220.3.813_4.peg

47. Adenylyl-Sulfate Kinase, EC 2.7.1.25
   5-adenylyl sulfate(2-) + ATP -> ADP + H+ + Phosphoadenosine phosphosulfate  (cytosol)
   Genes: 889220.3.251.peg

48. Thymidine Kinase (ATP:Thymidine), EC 2.7.1.145, 2.7.1.21
   ATP + Thymidine -> ADP + dTMP + H+  (cytosol)
   Genes: WP_002875994.1

49. UMP Kinase, EC 2.7.4.14, 2.7.4.22, 2.7.4.4
   ATP + UMP <-> ADP + UDP  (cytosol)
   Genes: (CJE14_RS04720 or WP_002855137.1) or (WP_002852746.1 or CJE14_RS00845)

50. Guanosine Aminohydrolase, EC 3.5.4.15
   Guanosine + H2O + H+ <-> Ammonium + xanthosine  (cytosol)
   Genes: CJE14_RS02420

51. Xanthosine hydrolase, EC 3.2.2.8
   H2O + xanthosine -> D-ribose + Xanthine  (cytosol)
   Genes: CJE14_RS05470

Genes: 889220.3.705_17.peg, CJE14_RS04720, WP_002855137.1, CJE14_RS02645, WP_002860686.1, 889220.3.251.peg, 889220.3.618.peg, CJE14_RS03385, CJE14_RS02790, WP_002869810.1, CJE14_RS04610, WP_002869981.1, CJE14_RS07425, CJE14_RS00845, WP_002852746.1, CJE14_RS02520, WP_002852526.1, WP_002875994.1, 889220.3.824_17.peg, CJE14_RS05470, 889220.3.93_19.peg, CJE14_RS05505, WP_002854376.1, 889220.3.545_16.peg, CJE14_RS07530, CJE14_RS03565, CJE14_RS02805, 889220.3.812_11.peg, 889220.3.813_4.peg, CJE14_RS02420

Subsystem: Nucleotide interconversion